# Metabolic pathways - Afipia carboxidovorans OM5 (Mississippi) (part 6 of 7)
KEGG pathway oca01100
Organism: Afipia carboxidovorans OM5 (Mississippi) (Prokaryotes > Bacteria > Alphaproteobacteria > Afipia)
Projected from a reference pathway through KEGG orthologs, so not all of it need apply to this organism.

Further reactions:
Enolpyruvoyl-2-diphospho-5'-guanosine <=> Dehydro coenzyme F420-0. Enolpyruvoyl-2-diphospho-5'-guanosine + 7,8-Didemethyl-8-hydroxy-5-deazariboflavin <=> GMP + Dehydro coenzyme F420-0 (R12648, EC 2.7.8.28). Catalysed by LPPG:FO 2-phospho-L-lactate transferase: cofD.
Oxaloacetate <=> L-Aspartate. L-Aspartate + H2O + Oxygen <=> Oxaloacetate + Ammonia + Hydrogen peroxide (R00357, EC 1.4.3.16). Catalysed by L-aspartate oxidase: nadB.
Glyoxylate <=> Glycolate. Glycolate + NAD+ <=> Glyoxylate + NADH + H+ (R00717, EC 1.1.1.26). Catalysed by glyoxylate reductase: OCAR_4494.
2-Oxoglutarate <=> Succinyl-CoA. 2-Oxoglutarate + CoA + NAD+ <=> Succinyl-CoA + CO2 + NADH + H+ (R08549, EC 1.2.1.105). Catalysed by 2-oxoglutarate dehydrogenase E1 component: sucA; dihydrolipoyl dehydrogenase: lpdA; 2-oxoglutarate dehydrogenase E2 component (dihydrolipoamide succinyltransferase): sucB.
D-Glutamate <=> D-Glutamine. D-Glutamine + H2O <=> D-Glutamate + Ammonia (R01579, EC 3.5.1.2). Catalysed by phosphoribosylformylglycinamidine synthase subunit PurQ / glutaminase: purQ.
2-Hydroxy-6-oxoocta-2,4,7-trienoate <=> 3-Vinylcatechol. 3-Vinylcatechol + Oxygen <=> 2-Hydroxy-6-oxoocta-2,4,7-trienoate (R05404, EC 1.13.11.2). Catalysed by catechol 2,3-dioxygenase: OCAR_4634.
2-Methylprop-2-enoyl-CoA <=> (S)-3-Hydroxyisobutyryl-CoA. 2-Methylprop-2-enoyl-CoA + H2O <=> (S)-3-Hydroxyisobutyryl-CoA (R04224, EC 4.2.1.17). Catalysed by 3-hydroxyacyl-CoA dehydrogenase / enoyl-CoA hydratase / 3-hydroxybutyryl-CoA epimerase: OCAR_5223.
(S)-3-Hydroxyisobutyrate <=> (S)-Methylmalonate semialdehyde. (S)-3-Hydroxyisobutyrate + NAD+ <=> (S)-Methylmalonate semialdehyde + NADH + H+ (R05066, EC 1.1.1.31). Catalysed by 3-hydroxyisobutyrate dehydrogenase: OCAR_4992, mmsB (OCAR_6482).
(S)-Methylmalonate semialdehyde <=> Propanoyl-CoA. (S)-Methylmalonate semialdehyde + CoA + NAD+ <=> Propanoyl-CoA + CO2 + NADH + H+ (R00935, EC 1.2.1.27). Catalysed by malonate-semialdehyde dehydrogenase (acetylating) / methylmalonate-semialdehyde dehydrogenase: mmsA.
(S)-Methylmalonate semialdehyde <=> Methylmalonate. (S)-Methylmalonate semialdehyde + NAD+ + H2O <=> Methylmalonate + NADH + H+ (R03869, EC 1.2.1.3). Catalysed by aldehyde dehydrogenase (NAD+): OCAR_5100.
(S)-Methylmalonate semialdehyde <=> L-3-Aminoisobutanoate. L-Alanine + (S)-Methylmalonate semialdehyde <=> Pyruvate + L-3-Aminoisobutanoate (R04187, EC 2.6.1.18). Catalysed by beta-alanine--pyruvate transaminase: OCAR_7226.
D-Phenylalanine <=> Phenylpyruvate. D-Phenylalanine + 2-Oxoglutarate <=> Phenylpyruvate + D-Glutamate (R01582, EC 2.6.1.21). Catalysed by D-alanine transaminase: OCAR_6099.
2-Phenylacetamide <=> Phenylacetic acid. 2-Phenylacetamide + H2O <=> Phenylacetic acid + Ammonia (R02540, EC 3.5.1.4). Catalysed by amidase: OCAR_4104.
3-Fumarylpyruvate <=> Fumarate + Pyruvate. 3-Fumarylpyruvate + H2O <=> Fumarate + Pyruvate (R01085, EC 3.7.1.20). Catalysed by fumarylpyruvate hydrolase: OCAR_5327, OCAR_6242.
Itaconate <=> Itaconyl-CoA. ATP + Itaconate + CoA <=> ADP + Orthophosphate + Itaconyl-CoA (R02404, EC 6.2.1.5). Catalysed by succinyl-CoA synthetase alpha subunit: OCAR_6555, sucD; succinyl-CoA synthetase beta subunit: OCAR_6554, OCAR_6566, OCAR_6737.
GTP <=> GMP. GTP + H2O <=> GMP + Diphosphate (R00426, EC 3.6.1.9). Catalysed by nucleoside triphosphate diphosphatase: OCAR_6102.
GTP <=> Guanosine 3'-diphosphate 5'-triphosphate. ATP + GTP <=> AMP + Guanosine 3'-diphosphate 5'-triphosphate (R00429, EC 2.7.6.5). Catalysed by GTP diphosphokinase / guanosine-3',5'-bis(diphosphate) 3'-diphosphatase: OCAR_5838.
Guanosine 3'-diphosphate 5'-triphosphate <=> Guanosine 3',5'-bis(diphosphate). Guanosine 3'-diphosphate 5'-triphosphate + H2O <=> Guanosine 3',5'-bis(diphosphate) + Orthophosphate (R03409, EC 3.6.1.11, 3.6.1.40). Catalysed by exopolyphosphatase / guanosine-5'-triphosphate,3'-diphosphate pyrophosphatase: OCAR_6338, OCAR_6473.
Guanosine 3',5'-bis(diphosphate) <=> GDP. Guanosine 3',5'-bis(diphosphate) + H2O <=> GDP + Diphosphate (R00336, EC 3.1.7.2). Catalysed by GTP diphosphokinase / guanosine-3',5'-bis(diphosphate) 3'-diphosphatase: OCAR_5838.
GDP <=> GTP. GTP + Pyruvate <=> GDP + Phosphoenolpyruvate (R00430, EC 2.7.1.40). Catalysed by pyruvate kinase: pyk.
GTP <=> 3',5'-Cyclic GMP. GTP <=> 3',5'-Cyclic GMP + Diphosphate (R00434, EC 4.6.1.1). Catalysed by adenylate cyclase: OCAR_5727.
Guanine <=> GMP. GMP + Diphosphate <=> Guanine + 5-Phospho-alpha-D-ribose 1-diphosphate (R01229, EC 2.4.2.22). Catalysed by xanthine phosphoribosyltransferase: OCAR_5508.
Xanthine <=> Xanthosine 5'-phosphate. Xanthosine 5'-phosphate + Diphosphate <=> Xanthine + 5-Phospho-alpha-D-ribose 1-diphosphate (R02142, EC 2.4.2.22). Catalysed by xanthine phosphoribosyltransferase: OCAR_5508.
Xanthosine 5'-phosphate <=> Xanthosine. Xanthosine 5'-phosphate + H2O <=> Xanthosine + Orthophosphate (R02719, EC 3.1.3.5). Catalysed by 5'/3'-nucleotidase: surE.
dGTP <=> dGMP. dGTP + H2O <=> dGMP + Diphosphate (R01855, EC 3.6.1.-). Catalysed by XTP/dITP diphosphohydrolase: rdgB (OCAR_4412).
dGTP <=> Deoxyguanosine. dGTP + H2O <=> Deoxyguanosine + Triphosphate (R01856, EC 3.1.5.1). Catalysed by dGTPase: OCAR_6274.
Deoxyguanosine <=> dGMP. dGMP + H2O <=> Deoxyguanosine + Orthophosphate (R01968, EC 3.1.3.5, 3.1.3.89). Catalysed by 5'/3'-nucleotidase: surE; 5'-nucleotidase: OCAR_6934.
Dihydrofolate <=> Folate. Dihydrofolate + NAD+ <=> Folate + NADH + H+ (R02235, EC 1.5.1.3). Catalysed by dihydrofolate reductase: folA, OCAR_6331.
Folate <=> Tetrahydrofolate. Tetrahydrofolate + 2 NAD+ <=> Folate + 2 NADH + 2 H+ (R00937, EC 1.5.1.3). Catalysed by dihydrofolate reductase: folA, OCAR_6331.
Tetrahydrofolate <=> 10-Formyltetrahydrofolate. 10-Formyltetrahydrofolate + H2O <=> Formate + Tetrahydrofolate (R00944, EC 3.5.1.10). Catalysed by formyltetrahydrofolate deformylase: purU (OCAR_5315).
Folinic acid <=> 5,10-Methenyltetrahydrofolate. ATP + Folinic acid + H+ <=> ADP + Orthophosphate + 5,10-Methenyltetrahydrofolate (R02301, EC 6.3.3.2). Catalysed by 5-formyltetrahydrofolate cyclo-ligase: OCAR_7307.
Tetrahydrofolate <=> 10-Formyltetrahydrofolate. L-Methionyl-tRNA + 10-Formyltetrahydrofolate <=> Tetrahydrofolate + N-Formylmethionyl-tRNA (R03940, EC 2.1.2.9). Catalysed by methionyl-tRNA formyltransferase: OCAR_7153, fmt (OCAR_7539).
Tetrahydrofolate <=> 5,10-Methenyltetrahydrofolate. 5'-Phosphoribosylglycinamide + 5,10-Methenyltetrahydrofolate + H2O <=> 5'-Phosphoribosyl-N-formylglycinamide + Tetrahydrofolate (R04326, EC 2.1.2.2). Catalysed by phosphoribosylglycinamide formyltransferase 1: purN.
Folate <=> Tetrahydrofolate. Tetrahydrofolate + 2 NADP+ <=> Folate + 2 NADPH + 2 H+ (R00940, EC 1.5.1.3). Catalysed by dihydrofolate reductase: folA, OCAR_6331.
Dihydrofolate <=> Folate. Dihydrofolate + NADP+ <=> Folate + NADPH + H+ (R02236, EC 1.5.1.3). Catalysed by dihydrofolate reductase: folA, OCAR_6331.
L-Methionine <=> Methanethiol. O-Acetyl-L-homoserine + Methanethiol <=> L-Methionine + Acetate (R00651, EC 2.5.1.49). Catalysed by O-acetylhomoserine (thiol)-lyase: OCAR_5892.
Thiosulfate <=> Sulfite. Thiosulfate + Cyanide ion <=> Sulfite + Thiocyanate (R01931, EC 2.8.1.1). Catalysed by thiosulfate/3-mercaptopyruvate sulfurtransferase: OCAR_4549, OCAR_7052.
Adenosine <=> Adenine. Adenosine + Orthophosphate <=> Adenine + alpha-D-Ribose 1-phosphate (R01561, EC 2.4.2.1). Catalysed by purine-nucleoside/S-methyl-5'-thioadenosine phosphorylase / adenosine deaminase: OCAR_7195.
AMP <=> Adenine. AMP + Diphosphate <=> Adenine + 5-Phospho-alpha-D-ribose 1-diphosphate (R00190, EC 2.4.2.7). Catalysed by adenine phosphoribosyltransferase: apt (OCAR_6992).
ATP <=> AMP. ATP + H2O <=> AMP + Diphosphate (R00087, EC 3.6.1.9). Catalysed by nucleoside triphosphate diphosphatase: OCAR_6102.
ATP <=> 3',5'-Cyclic AMP. ATP <=> 3',5'-Cyclic AMP + Diphosphate (R00089, EC 4.6.1.1). Catalysed by adenylate cyclase: OCAR_5727.
dATP <=> dADP. dATP + Pyruvate <=> dADP + Phosphoenolpyruvate (R01138, EC 2.7.1.40). Catalysed by pyruvate kinase: pyk.
dADP <=> dAMP. ATP + dAMP <=> ADP + dADP (R01547, EC 2.7.4.3). Catalysed by adenylate kinase: OCAR_5698.
dAMP <=> Deoxyadenosine. dAMP + H2O <=> Deoxyadenosine + Orthophosphate (R02088, EC 3.1.3.5, 3.1.3.89). Catalysed by 5'/3'-nucleotidase: surE; 5'-nucleotidase: OCAR_6934.
Methanesulfonic acid <=> Sulfite. Methanesulfonic acid + NADH + H+ + Oxygen <=> Formaldehyde + NAD+ + Sulfite + H2O (R09513, EC 1.14.13.111). Catalysed by toluene monooxygenase electron transfer component: OCAR_6789.
Cob(I)yrinate a,c diamide <=> Adenosyl cobyrinate a,c diamide. Cob(I)yrinate a,c diamide + ATP <=> Adenosyl cobyrinate a,c diamide + Triphosphate (R05220, EC 2.5.1.17). Catalysed by cob(I)alamin adenosyltransferase: OCAR_4752.
1-(5'-Phosphoribosyl)-5-amino-4-imidazolecarboxamide <=> 5-Amino-4-imidazolecarboxyamide. 1-(5'-Phosphoribosyl)-5-amino-4-imidazolecarboxamide + Diphosphate <=> 5-Amino-4-imidazolecarboxyamide + 5-Phospho-alpha-D-ribose 1-diphosphate (R04378, EC 2.4.2.7). Catalysed by adenine phosphoribosyltransferase: apt.
Dimethylallyl diphosphate <=> tRNA containing 6-isopentenyladenosine. Dimethylallyl diphosphate + tRNA adenine <=> Diphosphate + tRNA containing 6-isopentenyladenosine (R01122, EC 2.5.1.75). Catalysed by tRNA dimethylallyltransferase: miaA (OCAR_5283).
D-Fructose 1-phosphate <=> Glycerone phosphate. D-Fructose 1-phosphate <=> Glycerone phosphate + D-Glyceraldehyde (R02568, EC 4.1.2.13). Catalysed by fructose-bisphosphate aldolase, class I: OCAR_7313.
D-Mannose <=> D-Mannose 6-phosphate. Protein N(pi)-phospho-L-histidine + D-Mannose <=> Protein histidine + D-Mannose 6-phosphate (R02630, EC 2.7.1.191). Catalysed by mannose PTS system EIIA component: OCAR_7578.
beta-D-Glucose <=> beta-D-Glucose 6-phosphate. ATP + beta-D-Glucose <=> ADP + beta-D-Glucose 6-phosphate (R01600, EC 2.7.1.2). Catalysed by glucokinase: glk.
CTP <=> CMP. CTP + H2O <=> CMP + Diphosphate (R00515, EC 3.6.1.9, 3.6.1.-). Catalysed by nucleoside triphosphate diphosphatase: OCAR_6102; nucleoside triphosphate pyrophosphatase: maf (OCAR_4386), maf (OCAR_4733).
CMP <=> Cytidine. CMP + H2O <=> Cytidine + Orthophosphate (R00511, EC 3.1.3.5). Catalysed by 5'/3'-nucleotidase: surE.
Uracil <=> Cytosine. Cytosine + H2O <=> Uracil + Ammonia (R00974, EC 3.5.4.1). Catalysed by cytosine/creatinine deaminase: OCAR_4627.
CDP <=> CMP. ATP + CMP <=> ADP + CDP (R00512, EC 2.7.4.25). Catalysed by CMP/dCMP kinase: cmk (OCAR_4470).
dCTP <=> dUTP. dCTP + H2O <=> dUTP + Ammonia (R02325, EC 3.5.4.13). Catalysed by dCTP deaminase: OCAR_4662.
dUDP <=> dUMP. ATP + dUMP <=> ADP + dUDP (R02098, EC 2.7.4.9). Catalysed by dTMP kinase: tmk.
L-Lysine <=> (3S)-3,6-Diaminohexanoate (R00461, EC 5.4.3.2). Catalysed by lysine 2,3-aminomutase: OCAR_6026.
D-Lysine <=> 6-Amino-2-oxohexanoate. D-Lysine + 2-Oxo acid <=> 6-Amino-2-oxohexanoate + D-Amino acid (R02851, EC 2.6.1.21). Catalysed by D-alanine transaminase: OCAR_6099.
L-Serine <=> 5,10-Methylenetetrahydromethanopterin. L-Serine + 5,6,7,8-Tetrahydromethanopterin <=> 5,10-Methylenetetrahydromethanopterin + Glycine + H2O (R09099, EC 2.1.2.1). Catalysed by glycine hydroxymethyltransferase: glyA.
D-Glycerate <=> 2-Hydroxy-3-oxopropanoate. D-Glycerate + NAD+ <=> 2-Hydroxy-3-oxopropanoate + NADH + H+ (R01745, EC 1.1.1.60). Catalysed by 2-hydroxy-3-oxopropionate reductase: OCAR_6560.
D-Glycerate <=> 2-Hydroxy-3-oxopropanoate. D-Glycerate + NADP+ <=> 2-Hydroxy-3-oxopropanoate + NADPH + H+ (R01747, EC 1.1.1.60). Catalysed by 2-hydroxy-3-oxopropionate reductase: OCAR_6560.
N-Acetyl-D-glucosamine <=> N-Acetyl-alpha-D-glucosamine 1-phosphate. N-Acetyl-D-glucosamine + ATP <=> N-Acetyl-alpha-D-glucosamine 1-phosphate + ADP (R08968, EC 2.7.1.162, 2.7.1.-). Catalysed by N-acetylmuramate 1-kinase: OCAR_4486.
Chitobiose <=> N-Acetyl-D-glucosamine. Chitobiose + H2O <=> 2 N-Acetyl-D-glucosamine (R00022, EC 3.2.1.52). Catalysed by beta-N-acetylhexosaminidase: OCAR_6271.
Uroporphyrinogen I <=> Coproporphyrinogen I. Uroporphyrinogen I <=> Coproporphyrinogen I + 4 CO2 (R04972, EC 4.1.1.37). Catalysed by uroporphyrinogen decarboxylase: hemE.
Heme <=> Heme O. Heme + H2O + trans,trans-Farnesyl diphosphate <=> Heme O + Diphosphate (R07411, EC 2.5.1.141). Catalysed by heme o synthase: cyoE (OCAR_4687).
Heme O <=> Heme A. Heme O + H2O + 2 Acceptor <=> Heme A + 2 Reduced acceptor (R07412, EC 1.17.99.9). Catalysed by heme a synthase: OCAR_5890.
Hydroxyproline <=> L-1-Pyrroline-3-hydroxy-5-carboxylate. Hydroxyproline + NAD+ <=> L-1-Pyrroline-3-hydroxy-5-carboxylate + NADH + H+ (R03291, EC 1.5.1.2). Catalysed by pyrroline-5-carboxylate reductase: proC.
Hydroxyproline <=> L-1-Pyrroline-3-hydroxy-5-carboxylate. Hydroxyproline + NADP+ <=> L-1-Pyrroline-3-hydroxy-5-carboxylate + NADPH + H+ (R03293, EC 1.5.1.2). Catalysed by pyrroline-5-carboxylate reductase: proC.
alpha-D-Ribose 1-phosphate <=> D-Ribose 5-phosphate (R01057, EC 5.4.2.2). Catalysed by phosphomannomutase / phosphoglucomutase: OCAR_7560.
UMP <=> UTP. UTP + H2O <=> UMP + Diphosphate (R00662, EC 3.6.1.9, 3.6.1.-). Catalysed by nucleoside triphosphate diphosphatase: OCAR_6102; nucleoside triphosphate pyrophosphatase: maf.
UMP <=> Uridine. UMP + H2O <=> Uridine + Orthophosphate (R00963, EC 3.1.3.5). Catalysed by 5'/3'-nucleotidase: surE.
Thiamin diphosphate <=> Thiamin triphosphate. Thiamin diphosphate + ADP <=> Thiamin triphosphate + AMP (R11319, EC 2.7.4.3). Catalysed by adenylate kinase: OCAR_5698.
Inositol 1-phosphate <=> myo-Inositol. Inositol 1-phosphate + H2O <=> myo-Inositol + Orthophosphate (R01185, EC 3.1.3.25). Catalysed by myo-inositol-1(or 4)-monophosphatase: OCAR_7255, OCAR_7316.
Triacylated phosphatidyl-myo-inositol monomannoside <=> Triacylated phosphatidyl-myo-inositol dimannoside. GDP-D-mannose + Triacylated phosphatidyl-myo-inositol monomannoside <=> GDP + Triacylated phosphatidyl-myo-inositol dimannoside (R12041, EC 2.4.1.346). Catalysed by phosphatidyl-myo-inositol dimannoside synthase: OCAR_6106.
Phosphatidyl-myo-inositol monomannoside <=> Phosphatidyl-myo-inositol dimannoside. GDP-D-mannose + Phosphatidyl-myo-inositol monomannoside <=> GDP + Phosphatidyl-myo-inositol dimannoside (R12040, EC 2.4.1.346). Catalysed by phosphatidyl-myo-inositol dimannoside synthase: OCAR_6106.
Menaquinone <=> Menaquinol. Menaquinone + H+ + NADH <=> Menaquinol + NAD+ (R02964, EC 1.6.5.2). Catalysed by NAD(P)H dehydrogenase (quinone): wrbA (OCAR_5077).
2-Polyprenyl-6-methoxyphenol <=> 2-Polyprenyl-6-methoxy-1,4-benzoquinone. 2-Polyprenyl-6-methoxyphenol + Oxygen <=> 2-Polyprenyl-6-methoxy-1,4-benzoquinone + H2O (R08773, EC 1.14.13.-). Catalysed by 2-octaprenyl-6-methoxyphenol hydroxylase: OCAR_4349, OCAR_6202.
2-Polyprenyl-6-methoxy-1,4-benzoquinone <=> 2-Polyprenyl-3-methyl-6-methoxy-1,4-benzoquinone. 2-Polyprenyl-6-methoxy-1,4-benzoquinone + S-Adenosyl-L-methionine <=> 2-Polyprenyl-3-methyl-6-methoxy-1,4-benzoquinone + S-Adenosyl-L-homocysteine (R08774). Catalysed by demethylmenaquinone methyltransferase / 2-methoxy-6-polyprenyl-1,4-benzoquinol methylase: ubiE.
Links Ubiquinol and Ubiquinone. 2 Ubiquinol + Oxygen + 4 H+ <=> 2 Ubiquinone + 2 H2O + 4 H+ (R11325, EC 7.1.1.7). Catalysed by cytochrome bd ubiquinol oxidase subunit I: OCAR_4639; cytochrome bd ubiquinol oxidase subunit II: cydB (OCAR_4638).
meso-2,6-Diaminoheptanedioate <=> UDP-N-acetylmuramoyl-L-alanyl-gamma-D-glutamyl-meso-2,6-diaminopimelate. ATP + UDP-N-acetylmuramoyl-L-alanyl-D-glutamate + meso-2,6-Diaminoheptanedioate <=> ADP + Orthophosphate + UDP-N-acetylmuramoyl-L-alanyl-gamma-D-glutamyl-meso-2,6-diaminopimelate (R02788, EC 6.3.2.13). Catalysed by UDP-N-acetylmuramoyl-L-alanyl-D-glutamate--2,6-diaminopimelate ligase: OCAR_5237.
UDP-N-acetylmuramoyl-L-alanyl-gamma-D-glutamyl-meso-2,6-diaminopimelate <=> UDP-N-acetylmuramoyl-L-alanyl-D-glutamyl-6-carboxy-L-lysyl-D-alanyl-D-alanine. ATP + UDP-N-acetylmuramoyl-L-alanyl-gamma-D-glutamyl-meso-2,6-diaminopimelate + D-Alanyl-D-alanine <=> ADP + Orthophosphate + UDP-N-acetylmuramoyl-L-alanyl-D-glutamyl-6-carboxy-L-lysyl-D-alanyl-D-alanine (R04617, EC 6.3.2.10). Catalysed by UDP-N-acetylmuramoyl-tripeptide--D-alanyl-D-alanine ligase: OCAR_5238.
UDP-N-acetylmuramoyl-L-alanyl-D-glutamyl-6-carboxy-L-lysyl-D-alanyl-D-alanine <=> Undecaprenyl-diphospho-N-acetylmuramoyl-L-alanyl-D-glutamyl-meso-2,6-diaminopimeloyl-D-alanyl-D-alanine. UDP-N-acetylmuramoyl-L-alanyl-D-glutamyl-6-carboxy-L-lysyl-D-alanyl-D-alanine + di-trans,poly-cis-Undecaprenyl phosphate <=> UMP + Undecaprenyl-diphospho-N-acetylmuramoyl-L-alanyl-D-glutamyl-meso-2,6-diaminopimeloyl-D-alanyl-D-alanine (R05630, EC 2.7.8.13). Catalysed by phospho-N-acetylmuramoyl-pentapeptide-transferase: mraY (OCAR_5239).
Undecaprenyl-diphospho-N-acetylmuramoyl-L-alanyl-D-glutamyl-meso-2,6-diaminopimeloyl-D-alanyl-D-alanine <=> Undecaprenyl-diphospho-N-acetylmuramoyl-(N-acetylglucosamine)-L-alanyl-D-glutamyl-meso-2,6-diaminopimeloyl-D-alanyl-D-alanine. Undecaprenyl-diphospho-N-acetylmuramoyl-L-alanyl-D-glutamyl-meso-2,6-diaminopimeloyl-D-alanyl-D-alanine + UDP-N-acetyl-alpha-D-glucosamine <=> Undecaprenyl-diphospho-N-acetylmuramoyl-(N-acetylglucosamine)-L-alanyl-D-glutamyl-meso-2,6-diaminopimeloyl-D-alanyl-D-alanine + UDP (R05032, EC 2.4.1.227). Catalysed by UDP-N-acetylglucosamine--N-acetylmuramyl-(pentapeptide) pyrophosphoryl-undecaprenol N-acetylglucosamine transferase: murG (OCAR_5243).
UDP-glucose <=> D-Glucose 1-phosphate. UDP-glucose + H2O <=> UMP + D-Glucose 1-phosphate (R00287, EC 3.6.1.9). Catalysed by nucleoside triphosphate diphosphatase: OCAR_6102.
UDP-glucose <=> alpha,alpha'-Trehalose 6-phosphate. UDP-glucose + alpha-D-Glucose 6-phosphate <=> UDP + alpha,alpha'-Trehalose 6-phosphate (R02737, EC 2.4.1.15). Catalysed by trehalose 6-phosphate synthase: otsA (OCAR_4614).
alpha,alpha'-Trehalose 6-phosphate <=> alpha,alpha-Trehalose. alpha,alpha'-Trehalose 6-phosphate + H2O <=> alpha,alpha-Trehalose + Orthophosphate (R02778, EC 3.1.3.12). Catalysed by trehalose 6-phosphate phosphatase: otsB (OCAR_4613).
D-Glucuronolactone <=> D-Glucarate. D-Glucuronolactone + NAD+ + 2 H2O <=> D-Glucarate + NADH + H+ (R02957, EC 1.2.1.3). Catalysed by aldehyde dehydrogenase (NAD+): OCAR_5100.
O-Succinyl-L-homoserine <=> L-Homocysteine. O-Succinyl-L-homoserine + Hydrogen sulfide <=> L-Homocysteine + Succinate (R01288, EC 2.5.1.-). Catalysed by O-succinylhomoserine sulfhydrylase: metZ (OCAR_4661).
Indole-3-acetaldehyde <=> Indole-3-acetate. Indole-3-acetaldehyde + NAD+ + H2O <=> Indole-3-acetate + NADH + H+ (R02678, EC 1.2.1.3). Catalysed by aldehyde dehydrogenase (NAD+): OCAR_5100.
(Indol-3-yl)acetamide <=> Indole-3-acetate. (Indol-3-yl)acetamide + H2O <=> Indole-3-acetate + Ammonia (R03096, EC 3.5.1.4). Catalysed by amidase: OCAR_4104.
3-Indoleacetonitrile <=> Indole-3-acetate. 3-Indoleacetonitrile + 2 H2O <=> Indole-3-acetate + Ammonia (R03093, EC 3.5.5.1). Catalysed by nitrilase: OCAR_6805.
Formylanthranilate <=> Anthranilate. Formylanthranilate + H2O <=> Formate + Anthranilate (R00988, EC 3.5.1.9). Catalysed by arylformamidase: OCAR_4970, OCAR_6853.
3-Hydroxyanthranilate <=> Cinnavalininate. 2 3-Hydroxyanthranilate + 4 Oxygen <=> Cinnavalininate + 2 Superoxide + 2 Hydrogen peroxide + 2 H+ (R02670, EC 1.11.1.6). Catalysed by catalase: OCAR_4500.
Nicotinate D-ribonucleotide <=> Deamino-NAD+. Deamino-NAD+ + H2O <=> AMP + Nicotinate D-ribonucleotide (R03004, EC 3.6.1.9). Catalysed by nucleoside triphosphate diphosphatase: OCAR_6102.
Nicotinate D-ribonucleotide <=> Nicotinate D-ribonucleoside. Nicotinate D-ribonucleotide + H2O <=> Nicotinate D-ribonucleoside + Orthophosphate (R03346, EC 3.1.3.5). Catalysed by 5'/3'-nucleotidase: surE.
NAD+ <=> NADP+. ATP + NAD+ <=> ADP + NADP+ (R00104, EC 2.7.1.23). Catalysed by NAD+ kinase: OCAR_5630.
NAD+ <=> NADP+. NADPH + NAD+ + H+ <=> NADP+ + NADH + H+ (R13176, EC 7.1.1.1). Catalysed by proton-translocating NAD(P)+ transhydrogenase subunit alpha: OCAR_5094, OCAR_5095; proton-translocating NAD(P)+ transhydrogenase subunit beta: OCAR_5096.
dGDP <=> dGTP. dGTP + Pyruvate <=> dGDP + Phosphoenolpyruvate (R01858, EC 2.7.1.40). Catalysed by pyruvate kinase: pyk.
dGDP <=> dGMP. ATP + dGMP <=> ADP + dGDP (R02090, EC 2.7.4.8). Catalysed by guanylate kinase: gmk.
dCDP <=> dCMP. ATP + dCMP <=> ADP + dCDP (R01665, EC 2.7.4.25). Catalysed by CMP/dCMP kinase: cmk.
L-Alanine <=> D-Alanine (R00401, EC 5.1.1.1). Catalysed by alanine racemase: alr (OCAR_6378).
2,3-Dihydroxytoluene <=> 2-Hydroxy-6-keto-2,4-heptadienoate. 2,3-Dihydroxytoluene + Oxygen <=> 2-Hydroxy-6-keto-2,4-heptadienoate (R04089, EC 1.13.11.2). Catalysed by catechol 2,3-dioxygenase: OCAR_4634.
Formate <=> CO2. Formate + NAD+ <=> H+ + CO2 + NADH (R00519, EC 1.17.1.9). Catalysed by formate dehydrogenase major subunit: OCAR_5159, fdhA (OCAR_6702), OCAR_6768, OCAR_6769; formate dehydrogenase iron-sulfur subunit: fdxH (OCAR_5160), fdxH (OCAR_6767); formate dehydrogenase subunit gamma: OCAR_5161; formate dehydrogenase beta subunit: OCAR_6703.
Formyl-CoA <=> Oxalyl-CoA. Oxalyl-CoA <=> Formyl-CoA + CO2 (R01908, EC 4.1.1.8). Catalysed by oxalyl-CoA decarboxylase: oxc (OCAR_6551).
Formyl-CoA + Oxalate <=> Oxalyl-CoA + Formate. Formyl-CoA + Oxalate <=> Formate + Oxalyl-CoA (R07290, EC 2.8.3.16). Catalysed by formyl-CoA transferase: frc (OCAR_6550).
4-Guanidinobutanamide <=> 4-Guanidinobutanoate. 4-Guanidinobutanamide + H2O <=> 4-Guanidinobutanoate + Ammonia (R03180, EC 3.5.1.4). Catalysed by amidase: OCAR_4104.
D-Arginine <=> 5-Guanidino-2-oxopentanoate. D-Arginine + 2-Oxo acid <=> 5-Guanidino-2-oxopentanoate + D-Amino acid (R02924, EC 2.6.1.21). Catalysed by D-alanine transaminase: OCAR_6099.
Indole <=> L-Tryptophan. L-Serine + Indole <=> L-Tryptophan + H2O (R00674, EC 4.2.1.20). Catalysed by tryptophan synthase alpha chain: trpA; tryptophan synthase beta chain: trpB.
Pyridoxal phosphate <=> Pyridoxamine phosphate. Pyridoxamine phosphate + H2O + Oxygen <=> Pyridoxal phosphate + Ammonia + Hydrogen peroxide (R00277, EC 1.4.3.5). Catalysed by pyridoxamine 5'-phosphate oxidase: pdxH.
D-Gluconic acid <=> 6-Phospho-D-gluconate. ATP + D-Gluconic acid <=> ADP + 6-Phospho-D-gluconate (R01737, EC 2.7.1.12). Catalysed by gluconokinase: aroK (OCAR_5066).
O-Phospho-L-serine <=> L-Cysteine. O-Phospho-L-serine + Hydrogen sulfide <=> L-Cysteine + Orthophosphate (R07274, EC 2.5.1.47). Catalysed by cysteine synthase: OCAR_6061, cysK.
Thiamine <=> 5-(2-Hydroxyethyl)-4-methylthiazole + 4-Amino-5-hydroxymethyl-2-methylpyrimidine. Thiamine + H2O <=> 4-Amino-5-hydroxymethyl-2-methylpyrimidine + 5-(2-Hydroxyethyl)-4-methylthiazole + H+ (R02133, EC 3.5.99.2). Catalysed by thiaminase (transcriptional activator TenA): OCAR_5192, OCAR_6442.
4-Amino-5-aminomethyl-2-methylpyrimidine <=> 4-Amino-5-hydroxymethyl-2-methylpyrimidine. 4-Amino-5-aminomethyl-2-methylpyrimidine + H2O <=> 4-Amino-5-hydroxymethyl-2-methylpyrimidine + Ammonia (R09993, EC 3.5.99.2). Catalysed by thiaminase (transcriptional activator TenA): OCAR_5192, OCAR_6442.
Tryptamine <=> Indole-3-acetaldehyde. Tryptamine + H2O + Oxygen <=> Indole-3-acetaldehyde + Ammonia + Hydrogen peroxide (R02173, EC 1.4.3.4). Catalysed by monoamine oxidase: OCAR_4306.
dTTP <=> dTMP. dTTP + H2O <=> dTMP + Diphosphate (R11323, EC 3.6.1.9, 3.6.1.-). Catalysed by nucleoside triphosphate diphosphatase: OCAR_6102; nucleoside triphosphate pyrophosphatase: maf.
Thymidine <=> dTMP. dTMP + H2O <=> Thymidine + Orthophosphate (R01569, EC 3.1.3.5, 3.1.3.89). Catalysed by 5'/3'-nucleotidase: surE; 5'-nucleotidase: OCAR_6934.
Toluene <=> 4-Cresol. Toluene + NADH + H+ + Oxygen <=> 4-Cresol + NAD+ + H2O (R05666, EC 1.14.13.236). Catalysed by toluene monooxygenase electron transfer component: OCAR_6789.
7,8-Diaminononanoate <=> 8-Amino-7-(carboxyamino)nonanoate. 7,8-Diaminononanoate + CO2 <=> 8-Amino-7-(carboxyamino)nonanoate (R12933, EC 6.3.3.3). Catalysed by dethiobiotin synthetase: bioD.
3-Hydroxypimeloyl-CoA <=> 3-Oxopimeloyl-CoA. 3-Hydroxypimeloyl-CoA + NAD+ <=> 3-Oxopimeloyl-CoA + NADH + H+ (R05305, EC 1.1.1.35). Catalysed by 3-hydroxyacyl-CoA dehydrogenase / enoyl-CoA hydratase / 3-hydroxybutyryl-CoA epimerase: OCAR_5223.
3-Oxopimeloyl-CoA <=> Glutaryl-CoA. 3-Oxopimeloyl-CoA + CoA <=> Glutaryl-CoA + Acetyl-CoA (R05586, EC 2.3.1.16). Catalysed by acetyl-CoA acyltransferase: OCAR_7442.
Biotin <=> Biotinyl-5'-AMP. ATP + Biotin <=> Diphosphate + Biotinyl-5'-AMP (R01074, EC 6.3.4.15). Catalysed by BirA family transcriptional regulator, biotin operon repressor / biotin---[acetyl-CoA-carboxylase] ligase: OCAR_5937.
Biotinyl-5'-AMP <=> Holo-[carboxylase]. Biotinyl-5'-AMP + Apo-[carboxylase] <=> AMP + Holo-[carboxylase] (R05145, EC 6.3.4.15). Catalysed by BirA family transcriptional regulator, biotin operon repressor / biotin---[acetyl-CoA-carboxylase] ligase: OCAR_5937.
HCO3- <=> CO2. HCO3- + H+ <=> CO2 + H2O (R10092, EC 4.2.1.1). Catalysed by carbonic anhydrase: OCAR_4278.
alpha-Maltose 1-phosphate <=> Amylose. alpha-Maltose 1-phosphate + Amylose(n) <=> Orthophosphate + Amylose(n+2) (R09994, EC 2.4.99.16). Catalysed by starch synthase (maltosyl-transferring): OCAR_7063.
Maltose <=> D-Glucose. Amylose + n D-Glucose <=> n Maltose (R05196, EC 2.4.1.25). Catalysed by 4-alpha-glucanotransferase: malQ.
4a-Hydroxytetrahydrobiopterin <=> Dihydrobiopterin. 4a-Hydroxytetrahydrobiopterin <=> Dihydrobiopterin + H2O (R04734, EC 4.2.1.96). Catalysed by 4a-hydroxytetrahydrobiopterin dehydratase: OCAR_4303.
Tetrahydrobiopterin <=> 7,8-Dihydrobiopterin. Tetrahydrobiopterin + NADP+ <=> 7,8-Dihydrobiopterin + NADPH + H+ (R11765, EC 1.5.1.3). Catalysed by dihydrofolate reductase: folA, OCAR_6331.
Tyramine <=> 4-Hydroxyphenylacetaldehyde. Tyramine + H2O + Oxygen <=> 4-Hydroxyphenylacetaldehyde + Ammonia + Hydrogen peroxide (R02382, EC 1.4.3.4). Catalysed by monoamine oxidase: OCAR_4306.
(S)-3-Sulfolactate <=> 3-Sulfopyruvate. (S)-3-Sulfolactate + NAD+ <=> 3-Sulfopyruvate + NADH + H+ (R05693, EC 1.1.1.310). Catalysed by (S)-sulfolactate dehydrogenase: OCAR_7552.
(2R)-3-Sulfolactate <=> 3-Sulfopyruvate. (2R)-3-Sulfolactate + NADP+ <=> 3-Sulfopyruvate + NADPH + H+ (R07137, EC 1.1.1.338). Catalysed by (2R)-3-sulfolactate dehydrogenase (NADP+): OCAR_7551.
(2R)-3-Sulfolactate <=> Pyruvate. (2R)-3-Sulfolactate <=> Pyruvate + HSO3- (R07633, EC 4.4.1.24). Catalysed by (2R)-sulfolactate sulfo-lyase subunit alpha: OCAR_7558; (2R)-sulfolactate sulfo-lyase subunit beta: OCAR_7557.
Reduced FMN <=> Prenylated FMNH2. Dimethylallyl phosphate + Reduced FMN <=> Prenylated FMNH2 + Orthophosphate (R11225, EC 2.5.1.129). Catalysed by flavin prenyltransferase: OCAR_6029.
S-(Hydroxymethyl)glutathione <=> S-Formylglutathione. S-(Hydroxymethyl)glutathione + NAD+ <=> S-Formylglutathione + NADH + H+ (R06983, EC 1.1.1.284). Catalysed by S-(hydroxymethyl)glutathione dehydrogenase / alcohol dehydrogenase: OCAR_5733, OCAR_6856.
Molybdoenzyme molybdenum cofactor <=> Guanylyl molybdenum cofactor. Molybdoenzyme molybdenum cofactor + GTP <=> Guanylyl molybdenum cofactor + Diphosphate (R11581, EC 2.7.7.77). Catalysed by molybdenum cofactor guanylyltransferase: mobA (OCAR_6715).
Molybdoenzyme molybdenum cofactor <=> Cytidylyl molybdenum cofactor. Molybdoenzyme molybdenum cofactor + CTP <=> Cytidylyl molybdenum cofactor + Diphosphate (R11582, EC 2.7.7.76). Catalysed by molybdenum cofactor cytidylyltransferase: OCAR_5486.
Dopamine <=> 3,4-Dihydroxyphenylacetaldehyde. Dopamine + H2O + Oxygen <=> 3,4-Dihydroxyphenylacetaldehyde + Ammonia + Hydrogen peroxide (R04300, EC 1.4.3.4). Catalysed by monoamine oxidase: OCAR_4306.
3-Methoxytyramine <=> 3-Methoxy-4-hydroxyphenylacetaldehyde. 3-Methoxytyramine + H2O + Oxygen <=> 3-Methoxy-4-hydroxyphenylacetaldehyde + Hydrogen peroxide + Ammonia (R04890, EC 1.4.3.4). Catalysed by monoamine oxidase: OCAR_4306.
5-Oxoproline <=> L-Glutamate. ATP + 5-Oxoproline + 2 H2O <=> ADP + Orthophosphate + L-Glutamate (R00251, EC 3.5.2.9). Catalysed by 5-oxoprolinase (ATP-hydrolysing) subunit A: OCAR_6197; 5-oxoprolinase (ATP-hydrolysing) subunit B: OCAR_6195; 5-oxoprolinase (ATP-hydrolysing) subunit C: OCAR_6196.
Propanoate <=> Propanoyl-CoA. ATP + Propanoate + CoA <=> ADP + Orthophosphate + Propanoyl-CoA (R00920, EC 6.2.1.13). Catalysed by acetate---CoA ligase (ADP-forming): OCAR_7352.
Propanoate <=> Propanoyl-CoA. ATP + Propanoate + CoA <=> AMP + Diphosphate + Propanoyl-CoA (R00925, EC 6.2.1.1, 6.2.1.17). Catalysed by acetyl-CoA synthetase: acsA; propionyl-CoA synthetase: OCAR_7336.
Propanoate <=> Propanoyl phosphate. ATP + Propanoate <=> ADP + Propanoyl phosphate (R01353, EC 2.7.2.1). Catalysed by acetate kinase: ackA.
myo-Inositol 4-phosphate <=> myo-Inositol. myo-Inositol 4-phosphate + H2O <=> myo-Inositol + Orthophosphate (R01186, EC 3.1.3.25). Catalysed by myo-inositol-1(or 4)-monophosphatase: OCAR_7255, OCAR_7316.
4-Aminobutyraldehyde <=> 4-Aminobutanoate. 4-Aminobutyraldehyde + NADP+ + H2O <=> 4-Aminobutanoate + NADPH + H+ (R01986, EC 1.2.1.3). Catalysed by aldehyde dehydrogenase (NAD+): OCAR_5100.
4-Aminobutyraldehyde <=> 4-Aminobutanoate. 4-Aminobutyraldehyde + NAD+ + H2O <=> 4-Aminobutanoate + NADH + H+ (R02549, EC 1.2.1.3). Catalysed by aldehyde dehydrogenase (NAD+): OCAR_5100.
5-Hydroxy-N-formylkynurenine <=> 5-Hydroxykynurenine. 5-Hydroxy-N-formylkynurenine + H2O <=> 5-Hydroxykynurenine + Formate (R04911, EC 3.5.1.9). Catalysed by arylformamidase: OCAR_4970, OCAR_6853.
L-Noradrenaline <=> 3,4-Dihydroxymandelaldehyde. L-Noradrenaline + H2O + Oxygen <=> 3,4-Dihydroxymandelaldehyde + Ammonia + Hydrogen peroxide (R02532, EC 1.4.3.4). Catalysed by monoamine oxidase: OCAR_4306.
3,4-Dihydroxymandelaldehyde <=> L-Adrenaline. L-Adrenaline + H2O + Oxygen <=> 3,4-Dihydroxymandelaldehyde + Methylamine + Hydrogen peroxide (R02919, EC 1.4.3.4). Catalysed by monoamine oxidase: OCAR_4306.
L-Metanephrine <=> 3-Methoxy-4-hydroxyphenylglycolaldehyde. L-Metanephrine + H2O + Oxygen <=> 3-Methoxy-4-hydroxyphenylglycolaldehyde + Hydrogen peroxide + Methylamine (R04894, EC 1.4.3.4). Catalysed by monoamine oxidase: OCAR_4306.
